Pathway: Fructose and mannose metabolism - Synechococcus sp. RCC307
KEGG pathway syr00051
Organism: Synechococcus sp. RCC307 (Prokaryotes > Bacteria > Cyanobacteriota > Synechococcus)
Projected from a reference pathway through KEGG orthologs, so not all of it need apply to this organism.
Class: Metabolism > Carbohydrate metabolism

GDP-L-Fuc biosynthesis, GDP-Man => GDP-L-Fuc (module M01016, complete in this genome):
Step 1: GDP-mannose => GDP-4-dehydro-6-deoxy-D-mannose. GDP-mannose <=> GDP-4-dehydro-6-deoxy-D-mannose + H2O (R00888, EC 4.2.1.47). Catalysed by GDPmannose 4,6-dehydratase: gmd (SynRCC307_0217).
Step 2: GDP-4-dehydro-6-deoxy-D-mannose => GDP-L-fucose. GDP-L-fucose + NADP+ <=> GDP-4-dehydro-6-deoxy-D-mannose + NADPH + H+ (R05692, EC 1.1.1.271). Catalysed by GDP-L-fucose synthase: wcaG (SynRCC307_0218).

GDP-Man biosynthesis, Fru-6P => GDP-Man (module M01000, partly present):
Step 1: D-Fructose 6-phosphate <=> D-Mannose 6-phosphate. D-Mannose 6-phosphate <=> D-Fructose 6-phosphate (R00772, EC 5.3.1.8). Catalysed by mannose-6-phosphate isomerase: SynRCC307_1559; mannose-1-phosphate guanylyltransferase / mannose-6-phosphate isomerase: manC (SynRCC307_0649).
Step 2: D-Mannose 6-phosphate <=> D-Mannose 1-phosphate. Reaction R01818. No gene is listed for this step.
Step 3: D-Mannose 1-phosphate => GDP-mannose. GTP + D-Mannose 1-phosphate <=> Diphosphate + GDP-mannose (R00885, EC 2.7.7.13). Catalysed by mannose-1-phosphate guanylyltransferase / mannose-6-phosphate isomerase: manC.

Further reactions:
* D-Fructose => D-Fructose 6-phosphate. ATP + D-Fructose <=> ADP + D-Fructose 6-phosphate (R00760, EC 2.7.1.4). Catalysed by fructokinase: csck (SynRCC307_0104).
* D-Fructose 1,6-bisphosphate => D-Fructose 6-phosphate. D-Fructose 1,6-bisphosphate + H2O <=> D-Fructose 6-phosphate + Orthophosphate (R00762, EC 3.1.3.11). Catalysed by fructose-1,6-bisphosphatase II / sedoheptulose-1,7-bisphosphatase: glpX (SynRCC307_1255).
* D-Fructose 1,6-bisphosphate <=> D-Glyceraldehyde 3-phosphate. D-Fructose 1,6-bisphosphate <=> Glycerone phosphate + D-Glyceraldehyde 3-phosphate (R01068, EC 4.1.2.13). Catalysed by fructose-bisphosphate aldolase, class II: cbbA (SynRCC307_1493); fructose-bisphosphate aldolase, class I: fbaB (SynRCC307_2020).
* D-Glyceraldehyde 3-phosphate <=> Glycerone phosphate (R01015, EC 5.3.1.1). Catalysed by triosephosphate isomerase (TIM): tpiA (SynRCC307_0974).
* D-Fructose 1-phosphate <=> Glycerone phosphate + D-Glyceraldehyde (R02568, EC 4.1.2.13). Catalysed by fructose-bisphosphate aldolase, class II: cbbA; fructose-bisphosphate aldolase, class I: fbaB.
* 2-(alpha-D-Mannosyl)-3-phosphoglycerate => 2-O-(alpha-D-Mannosyl)-D-glycerate. 2-(alpha-D-Mannosyl)-3-phosphoglycerate + H2O <=> 2-O-(alpha-D-Mannosyl)-D-glycerate + Orthophosphate (R05790, EC 3.1.3.70). Catalysed by mannosyl-3-phosphoglycerate phosphatase: SynRCC307_2003.
* L-Fuculose 1-phosphate => (S)-Lactaldehyde + Glycerone phosphate. L-Fuculose 1-phosphate <=> Glycerone phosphate + (S)-Lactaldehyde (R02262, EC 4.1.2.17). Catalysed by L-fuculose-phosphate aldolase: fucA (SynRCC307_2010).

Modules complete in this genome:
* GDP-L-Fuc biosynthesis, GDP-Man => GDP-L-Fuc (M01016)
